Purine metabolism in Escherichia coli (genome 562.51573)
Subsystem of BiGGr 562_51573, a genome-scale metabolic model of Escherichia coli (genome 562.51573). It holds 3 reactions and 2 genes.
The model file names no subsystems; reactions are grouped by the subsystem or pathway that their identifiers have in BiGG, VMH, KEGG or MetaCyc, so a group may be only a fragment of its pathway.

- GTP(4-) -> 3',5'-cyclic GMP(1-) + diphosphate(3-) in the cytosol. guanylate cyclase (EC 4.6.1.1, 4.6.1.2), no gene assigned.
- guanosine 3'-diphosphate 5'-triphosphate(7-) + H2O -> hydron + phosphate + guanosine 3',5'-bis(diphosphate)(6-) in the cytosol. guanosine-5'-triphosphate,3'-diphosphate diphosphatase (EC 3.6.1.11, 3.6.1.40), encoded by JMAGHBGH_00633.
- guanine + H2O + hydron -> ammonium + 7H-xanthine in the cytosol. guanine deaminase (EC 3.5.4.3), encoded by JMAGHBGH_04040.